SRR9206183.asm1 (Gibbons-Lab/2021_microbiome_course_data): Murein Recycling
Organism: an organism or community that the file does not name
34 reactions and 17 genes.
The model file names no subsystems; reactions are grouped by the subsystem or pathway that their identifiers have in BiGG, VMH, KEGG or MetaCyc, so a group may be only a fragment of its pathway.

1. D-alanine-D-alanine dipeptidase, EC 3.4.13.22
   D-Alanyl-D-alanine + H2O -> 2 D-Alanine  (cytosol)
   Genes: k141_145_39

2. L-alanyl-gamma-glutamate epimerase, EC 5.1.1.20
   L-alanine-D-glutamate <-> L-alanine-L-glutamate  (cytosol)

3. L-alanyl-gamma-L-glutamate peptidase, EC 3.4.13.18
   L-alanine-L-glutamate + H2O -> L-Alanine + L-Glutamate  (cytosol)
   Genes: k141_113_12 or k141_18_41

4. Murein D,D-endopeptidase (murein5px4p) (periplasm)
   H2O + Two disacharide linked murein units, pentapeptide crosslinked tetrapeptide (A2pm->D-ala) (middle of chain) -> Two linked disacharide pentapeptide and tetrapeptide murein units (uncrosslinked, middle of chain)  (periplasm)
   Genes: k141_112_73 or k141_113_32 or k141_121_258

5. Murein D,D-endopeptidase (murein4px4px4p) (periplasm)
   H2O + Three disacharide linked murein units (tetrapeptide crosslinked tetrapeptide (A2pm->D-ala) & tetrapeptide corsslinked tetrapeptide (A2pm->D-ala)) (middle of chain) -> Three disacharide linked murein units (tetrapeptide crosslinked tetrapeptide (A2pm->D-ala), one uncrosslinked tetrapaptide) (middle of chain)  (periplasm)
   Genes: k141_112_73 or k141_113_32 or k141_121_258

6. Murein lytic transglycosylase (murein4px4p4p) (periplasm)
   Three disacharide linked murein units (tetrapeptide crosslinked tetrapeptide (A2pm->D-ala), one uncrosslinked tetrapaptide) (middle of chain) -> N-Acetyl-D-glucosamine(anhydrous)N-Acetylmuramyl-tetrapeptide + Two disacharide linked murein units, tetrapeptide corsslinked tetrapeptide (A2pm->D-ala) (middle of chain)  (periplasm)
   Genes: k141_111_81 or k141_113_29 or k141_121_76

7. N-Acetyl-D-glucosamine(anhydrous)N-Acetylmuramyl-tetrapeptide amidase (periplasm)
   N-Acetyl-D-glucosamine(anhydrous)N-Acetylmuramyl-tetrapeptide + H2O -> L-alanine-D-glutamate-meso-2,6-diaminoheptanedioate-D-alanine + N-Acetyl-D-glucosamine(anhydrous)N-Acetylmuramic acid  (periplasm)
   Genes: k141_150_216

8. Tetrapeptide L,D-carboxypeptidase (periplasm)
   L-alanine-D-glutamate-meso-2,6-diaminoheptanedioate-D-alanine + H2O -> L-alanine-D-glutamate-meso-2,6-diaminoheptanedioate + D-Alanine  (periplasm)
   Genes: k141_121_258

9. GlcNAc-anhMurNAc transport in via proton symport (periplasm)
   N-Acetyl-D-glucosamine(anhydrous)N-Acetylmuramic acid [periplasm] + H+ [periplasm] -> N-Acetyl-D-glucosamine(anhydrous)N-Acetylmuramic acid [cytosol] + H+ [cytosol]
   Genes: k141_42_79

10. N-Acetyl-D-glucosamine(anhydrous)N-Acetylmuramyl beta -1,4-N-acetylglucosaminidase
   N-Acetyl-D-glucosamine(anhydrous)N-Acetylmuramic acid + H2O -> N-Acetyl-D-glucosamine + 1,6-anhydrous-N-Acetylmuramate  (cytosol)
   Genes: k141_120_18 or k141_40_25

11. N-acetylglucosamine kinase, EC 2.7.1.59
   N-Acetyl-D-glucosamine + ATP -> N-Acetyl-D-glucosamine 6-phosphate + ADP + H+  (cytosol)

12. 1,6-anhydrous-N-Acetylmuramate kinase
   1,6-anhydrous-N-Acetylmuramate + ATP + H2O -> N-acetylmuramate 6-phosphate + ADP + H+  (cytosol)

13. N-Acetyl-D-glucosamine(anhydrous)N-Acetylmuramyl-tetrapeptide L,D-carboxypeptidase (periplasmic)
   N-Acetyl-D-glucosamine(anhydrous)N-Acetylmuramyl-tetrapeptide + H2O -> D-Alanine + N-Acetyl-D-glucosamine(anhydrous)N-Acetylmuramyl-tripeptide  (periplasm)
   Genes: k141_121_258

14. N-Acetyl-D-glucosamine(anhydrous)N-Acetylmuramyl-tripeptide amidase (periplasm)
   N-Acetyl-D-glucosamine(anhydrous)N-Acetylmuramyl-tripeptide + H2O -> L-alanine-D-glutamate-meso-2,6-diaminoheptanedioate + N-Acetyl-D-glucosamine(anhydrous)N-Acetylmuramic acid  (periplasm)
   Genes: k141_150_216

15. GlcNAc-anhMurNAc tripeptide transport in via proton symport (periplasm)
   N-Acetyl-D-glucosamine(anhydrous)N-Acetylmuramyl-tripeptide [periplasm] + H+ [periplasm] -> N-Acetyl-D-glucosamine(anhydrous)N-Acetylmuramyl-tripeptide [cytosol] + H+ [cytosol]
   Genes: k141_42_79

16. N-Acetyl-D-glucosamine(anhydrous)N-Acetylmuramyl-tripeptide amidase
   N-Acetyl-D-glucosamine(anhydrous)N-Acetylmuramyl-tripeptide + H2O -> L-alanine-D-glutamate-meso-2,6-diaminoheptanedioate + N-Acetyl-D-glucosamine(anhydrous)N-Acetylmuramic acid  (cytosol)
   Genes: k141_150_216

17. UDP-N-acetylmuramate:L-alanyl-gamma-D-glutamyl-meso-diaminopimelate ligase
   L-alanine-D-glutamate-meso-2,6-diaminoheptanedioate + ATP + UDP-N-acetylmuramate -> ADP + H+ + Phosphate + UDP-N-acetylmuramoyl-L-alanyl-D-gamma-glutamyl-meso-2,6-diaminopimelate  (cytosol)
   Genes: k141_91_27

18. N-Acetyl-D-glucosamine(anhydrous)N-Acetylmuramyl-tripeptide beta -1,4-N-acetylglucosaminidase
   N-Acetyl-D-glucosamine(anhydrous)N-Acetylmuramyl-tripeptide + H2O -> N-Acetyl-D-glucosamine + 1,6-anhydrous-N-Acetylmuramyl-tripeptide  (cytosol)
   Genes: k141_120_18 or k141_40_25

19. Anhydrous-N-Acetylmuramyl-tripeptide amidase
   1,6-anhydrous-N-Acetylmuramyl-tripeptide + H2O -> L-alanine-D-glutamate-meso-2,6-diaminoheptanedioate + 1,6-anhydrous-N-Acetylmuramate  (cytosol)
   Genes: k141_150_216

20. GlcNAc-anhMurNAc tetrapeptide transport in via proton symport (periplasm)
   N-Acetyl-D-glucosamine(anhydrous)N-Acetylmuramyl-tetrapeptide [periplasm] + H+ [periplasm] -> N-Acetyl-D-glucosamine(anhydrous)N-Acetylmuramyl-tetrapeptide [cytosol] + H+ [cytosol]
   Genes: k141_42_79

21. N-Acetyl-D-glucosamine(anhydrous)N-Acetylmuramyl-tetrapeptide amidase
   N-Acetyl-D-glucosamine(anhydrous)N-Acetylmuramyl-tetrapeptide + H2O -> L-alanine-D-glutamate-meso-2,6-diaminoheptanedioate-D-alanine + N-Acetyl-D-glucosamine(anhydrous)N-Acetylmuramic acid  (cytosol)
   Genes: k141_150_216

22. Tetrapeptide L,D-carboxypeptidase
   L-alanine-D-glutamate-meso-2,6-diaminoheptanedioate-D-alanine + H2O -> L-alanine-D-glutamate-meso-2,6-diaminoheptanedioate + D-Alanine  (cytosol)
   Genes: k141_29_36

23. UDP-N-acetylmuramate:L-alanyl-gamma-D-glutamyl-meso-diaminopimelate-D-alanine ligase
   L-alanine-D-glutamate-meso-2,6-diaminoheptanedioate-D-alanine + ATP + UDP-N-acetylmuramate -> ADP + H+ + Phosphate + UDP-N-acetylmuramoyl-L-alanyl-D-gamma-glutamyl-meso-2,6-diaminopimelate-D-alanine  (cytosol)
   Genes: k141_91_27

24. UDP-N-acetylmuramoyl-L-alanyl-D-gamma-glutamyl-meso-2,6-diaminopimelate-D-alanine L,D-carboxypeptidase
   H2O + UDP-N-acetylmuramoyl-L-alanyl-D-gamma-glutamyl-meso-2,6-diaminopimelate-D-alanine -> D-Alanine + UDP-N-acetylmuramoyl-L-alanyl-D-gamma-glutamyl-meso-2,6-diaminopimelate  (cytosol)
   Genes: k141_29_36

25. N-Acetyl-D-glucosamine(anhydrous)N-Acetylmuramyl-tetrapeptide L,D-carboxypeptidase
   N-Acetyl-D-glucosamine(anhydrous)N-Acetylmuramyl-tetrapeptide + H2O -> D-Alanine + N-Acetyl-D-glucosamine(anhydrous)N-Acetylmuramyl-tripeptide  (cytosol)
   Genes: k141_29_36

26. N-Acetyl-D-glucosamine(anhydrous)N-Acetylmuramyl-tetrapeptide beta -1,4-N-acetylglucosaminidase
   N-Acetyl-D-glucosamine(anhydrous)N-Acetylmuramyl-tetrapeptide + H2O -> N-Acetyl-D-glucosamine + 1,6-anhydrous-N-Acetylmuramyl-tetrapeptide  (cytosol)
   Genes: k141_120_18 or k141_40_25

27. Anhydrous-N-Acetylmuramyl-tetrapeptide amidase
   1,6-anhydrous-N-Acetylmuramyl-tetrapeptide + H2O -> L-alanine-D-glutamate-meso-2,6-diaminoheptanedioate-D-alanine + 1,6-anhydrous-N-Acetylmuramate  (cytosol)
   Genes: k141_150_216

28. Anhydrous-N-Acetylmuramyl-tetrapeptide L,D-carboxypeptidase
   1,6-anhydrous-N-Acetylmuramyl-tetrapeptide + H2O -> D-Alanine + 1,6-anhydrous-N-Acetylmuramyl-tripeptide  (cytosol)
   Genes: k141_29_36

29. Murein D,D-endopeptidase (murein4px4p) (periplasm)
   H2O + Two disacharide linked murein units, tetrapeptide corsslinked tetrapeptide (A2pm->D-ala) (middle of chain) -> Two linked disacharide tetrapeptide murein units (uncrosslinked, middle of chain)  (periplasm)
   Genes: k141_112_73 or k141_113_32 or k141_121_258

30. Murein lytic transglycosylase (murein4p4p) (periplasm)
   Two linked disacharide tetrapeptide murein units (uncrosslinked, middle of chain) -> 2 N-Acetyl-D-glucosamine(anhydrous)N-Acetylmuramyl-tetrapeptide  (periplasm)
   Genes: k141_111_81 or k141_113_29 or k141_121_76

31. Murein L,D-endopeptidase (murein3px3p) (periplasm)
   H2O + Two disacharide linked murein units, tripeptide crosslinked tripeptide (A2pm->A2pm) (middle of chain) -> Two linked disacharide tripeptide murein units (uncrosslinked, middle of chain)  (periplasm)
   Genes: k141_113_32 or k141_42_147 or k141_95_12

32. Murein lytic transglycosylase (murein3p3p) (periplasm)
   Two linked disacharide tripeptide murein units (uncrosslinked, middle of chain) -> 2 N-Acetyl-D-glucosamine(anhydrous)N-Acetylmuramyl-tripeptide  (periplasm)
   Genes: k141_111_81 or k141_113_29 or k141_121_76

33. Murein L,D-endopeptidase (murein5px3p) (periplasm)
   H2O + Two disacharide linked murein units, pentapeptide corsslinked tripeptide (A2pm->A2pm) (middle of chain) -> Two linked disacharide pentapeptide and tripeptide murein units (uncrosslinked, middle of chain)  (periplasm)
   Genes: k141_113_32 or k141_42_147 or k141_95_12

34. Murein lytic transglycosylase (murein4p3p) (periplasm)
   Two linked disacharide tetrapeptide and tripeptide murein units (uncrosslinked, middle of chain) -> N-Acetyl-D-glucosamine(anhydrous)N-Acetylmuramyl-tripeptide + N-Acetyl-D-glucosamine(anhydrous)N-Acetylmuramyl-tetrapeptide  (periplasm)
   Genes: k141_111_81 or k141_113_29 or k141_121_76

Genes: k141_29_36, k141_121_258, k141_150_216, k141_120_18, k141_40_25, k141_42_79, k141_145_39, k141_113_12, k141_18_41, k141_112_73, k141_113_32, k141_42_147, k141_95_12, k141_111_81, k141_113_29, k141_121_76, k141_91_27